Phenylalanine metabolism in Staphylococcus aureus subsp aureus MW2
Subsystem of AGORA2 Staphylococcus aureus subsp aureus MW2, a genome-scale metabolic model of Staphylococcus aureus subsp aureus MW2, version 2.01. It holds 11 reactions and 11 genes.

- D-Erythrose 4-phosphate + H2O + Phosphoenolpyruvate -> 2-Dehydro-3-deoxy-D-arabino-heptonate 7-phosphate + phosphate in the cytosol. 3-deoxy-D-arabino-heptulosonate 7-phosphate synthetase (EC 4.1.2.15), encoded by MW_RS08985 and unknown genes.
- 2-Dehydro-3-deoxy-D-arabino-heptonate 7-phosphate -> 3-Dehydroquinate + phosphate in the cytosol. 3-dehydroquinate synthase (EC 4.2.3.4), encoded by MW_RS07275.
- 3-Dehydroquinate -> 3-Dehydroshikimate + H2O in the cytosol. 3-dehydroquinate dehydratase, irreversible (EC 4.2.1.10), encoded by MW_RS04240.
- 3-Dehydroshikimate + H+ + NADPH <-> NADP+ + Shikimate in the cytosol. shikimate dehydrogenase (EC 1.1.1.25), encoded by MW_RS08260.
- ATP + Shikimate -> ADP + H+ + Shikimate 5-phosphate in the cytosol. shikimate kinase (EC 2.7.1.71), encoded by 196620.5.1556_1.peg.
- Phosphoenolpyruvate + Shikimate 5-phosphate <-> 5-O-(1-Carboxyvinyl)-3-phosphoshikimate + phosphate in the cytosol. 3-phosphoshikimate 1-carboxyvinyltransferase (EC 2.5.1.19), encoded by 196620.5.1419_6.peg.
- 5-O-(1-Carboxyvinyl)-3-phosphoshikimate -> chorismate + phosphate in the cytosol. chorismate synthase (EC 4.2.3.5), encoded by 196620.5.1421_9.peg.
- chorismate -> Prephenate in the cytosol. chorismate mutase (EC 5.4.99.5), encoded by 196620.5.1749_10.peg.
- L-Arogenate + Oxaloacetate <-> L-aspartate + Prephenate in the cytosol. L-arogenate:2-oxoglutarate aminotransferase (EC 2.6.1.57), encoded by 196620.5.1953_21.peg or 196620.5.721_17.peg.
- H+ + Prephenate -> CO2 + H2O + keto-phenylpyruvate in the cytosol. prephenate dehydratase (EC 4.2.1.51), encoded by 196620.5.1931_13.peg.
- 2-Oxoglutarate + L-phenylalanine <-> L-glutamate + keto-phenylpyruvate in the cytosol. Phenylalanine Transaminase (EC 2.6.1.1, 2.6.1.42, 2.6.1.5, 2.6.1.57, 2.6.1.58, 2.6.1.9), encoded by 196620.5.1953_21.peg or 196620.5.721_17.peg.

Genes: 196620.5.1749_10.peg, 196620.5.1421_9.peg, MW_RS08985, MW_RS07275, MW_RS04240, 196620.5.1953_21.peg, 196620.5.721_17.peg, 196620.5.1931_13.peg, 196620.5.1419_6.peg, MW_RS08260, 196620.5.1556_1.peg